One subsystem of Bacillus subtilis (jmcamza/biotech-strains-gems), a genome-scale metabolic model of Bacillus subtilis: 7 reactions and 11 genes.
The model file names no subsystems; reactions are grouped by the subsystem or pathway that their identifiers have in BiGG, VMH, KEGG or MetaCyc, so a group may be only a fragment of its pathway.

reaction | equation | compartment | EC | gene rule | PMID
Alanine racemase | L-Alanine <-> D-Alanine | cytosol | 5.1.1.1 | WP_013351095.1 or WP_013352824.1 | -
L-alanine transaminase | 2-Oxoglutarate + L-Alanine <-> L-Glutamate + Pyruvate | cytosol | 2.6.1.2 | WP_013353367.1 | -
Aspartate transaminase | 2-Oxoglutarate + L-Aspartate <-> L-Glutamate + Oxaloacetate | cytosol | 2.6.1.1 | WP_014469730.1 or WP_014470056.1 or WP_038463195.1 | -
L-asparaginase | L-Asparagine + H2O -> L-Aspartate + Ammonium | cytosol | 3.5.1.38 | WP_013352757.1 | -
Asparagine synthase (glutamine-hydrolysing) | L-Aspartate + ATP + L-Glutamine + H2O -> AMP + L-Asparagine + L-Glutamate + H+ + Diphosphate | cytosol | 6.3.5.4 | WP_013351775.1 or WP_013353267.1 | -
L-aspartate oxidase | L-Aspartate + H2O + O2 -> Hydrogen peroxide + Ammonium + Oxaloacetate | cytosol | 1.4.3.2 | WP_014470780.1 | -
L-aspartase | L-Aspartate -> Fumarate + Ammonium | cytosol | 4.3.1.1 | WP_003153322.1 | -

Subsystem: Alanine and Aspartate Metabolism